Pathway: Ribosome biogenesis in eukaryotes - Variovorax sp. PAMC 28711
KEGG pathway vaa03008
Organism: Variovorax sp. PAMC 28711 (Prokaryotes > Bacteria > Betaproteobacteria > Variovorax)
The steps and any description are KEGG's general ones. This genome's genes are matched to them by orthology.
Class: Genetic Information Processing > Translation

Ribosomes are the cellular factories responsible for making proteins. In eukaryotes, ribosome biogenesis involves the production and correct assembly of four rRNAs and about 80 ribosomal proteins. It requires hundreds of factors not present in the mature particle. In the absence of these proteins, ribosome biogenesis is stalled and cell growth is terminated even under optimal growth conditions. The primary pre-rRNA transcript is assembled into the 90S pre-ribosome, which contains both 40S and 60S assembly factors. Within this complex, the pre-rRNA is cleaved. pre-60S ribosomes are subjected to several sequential processing steps in the nucleoplasm involving numerous assembly intermediates before it is exported to the cytoplasm and matured into the 60S ribosomal subunit. The pre-40S ribosome is matured to the small ribosomal subunit in the cytoplasm by cleavage.

Genes:
* AX767_15130: ribonuclease III [K03685; EC 3.1.26.3]
* AX767_15570: oligoribonuclease [K13288; EC 3.1.-.-]
* AX767_13285: kinase [K07178; EC 2.7.11.1]
